Path2Models BMID000000141495: Phenylalanine metabolism
Organism: Bifidobacterium animalis subsp. lactis (strain BB-12)
5 reactions and 3 genes.
The model assigns no subsystems; reactions are grouped by the KEGG pathway of their KEGG reaction, so a group may be only a fragment of its pathway. Arrows are two-way because the pipeline did not curate directions.

reaction | equation | compartment | EC | gene rule | PMID
L-Phenylalanine:2-oxoglutarate aminotransferase | 2-oxoglutarate + L-phenylalanine ⇌ keto-phenylpyruvate + L-glutamate | intracellular | 2.6.1.1, 2.6.1.24, 2.6.1.42, 2.6.1.5, 2.6.1.57, 2.6.1.58, 2.6.1.60, 2.6.1.7, 2.6.1.9 | BIF_00143 or BIF_01444 | -
L-phenylalanine:NAD+ oxidoreductase (deaminating) | H2O + NAD(+) + L-phenylalanine ⇌ H(+) + NADH(2-) + NH4(+) + keto-phenylpyruvate | intracellular | 1.4.1.20, 1.4.1.9 | BIF_00143 or BIF_01444 | -
acetaldehyde:NAD+ oxidoreductase (CoA-acetylating) | H(+) + NADH(2-) + acetyl-CoA(4-) ⇌ CoA + acetaldehyde + NAD(+) | intracellular | 1.2.1.10 | BIF_02099 | -
L-Phenylalanine:oxygen oxidoreductase (deaminating) | H2O + dioxygen + L-phenylalanine ⇌ NH4(+) + keto-phenylpyruvate + hydrogen peroxide | intracellular | 1.4.3.2 | BIF_00143 or BIF_01444 | -
L-phenylalanine:pyruvate aminotransferase | pyruvate + L-phenylalanine ⇌ keto-phenylpyruvate + L-alanine zwitterion | intracellular | 2.6.1.58 | BIF_00143 or BIF_01444 | -

Genes: BIF_00143, BIF_01444, BIF_02099